One subsystem of Ec_iAF1260 (SophiaSantos/biomass_pertubation), a genome-scale metabolic model of Escherichia coli str. K-12 substr. MG1655: 44 reactions and 39 genes.

1. arginine decarboxylase, EC 4.1.1.19
   L Arginine + H -> Agmatine + CO2  (periplasm)
   Genes: speA [b2938]

2. adenosylmethionine decarboxylase, EC 4.1.1.50
   H + S Adenosyl L methionine -> CO2 + S Adenosylmethioninamine  (cytosol)
   Genes: speD [b0120]

3. spermidine synthase, EC 2.5.1.16
   S Adenosylmethioninamine + Putrescine -> H + 5 Methylthioadenosine + Spermidine  (cytosol)
   Genes: speE [b0121]

4. methylthioadenosine nucleosidase, EC 3.2.2.16, 3.2.2.9
   5 Methylthioadenosine + H2O -> 5 Methylthio D ribose + Adenine  (cytosol)
   Genes: mtn [b0159]

5. 5 methylthioribose kinase, EC 2.7.1.100
   ATP + 5 Methylthio D ribose -> ADP + 5 Methylthio 5 deoxy D ribose 1 phosphate + H  (cytosol)

6. 5 methylthioribose 1 phosphate isomerase, EC 5.3.1.23
   5 Methylthio 5 deoxy D ribose 1 phosphate <-> 5 Methylthio 5 deoxy D ribulose 1 phosphate  (cytosol)

7. 5 Methylthio 5 deoxy D ribulose 1 phosphate dehydratase, EC 4.2.1.109
   5 Methylthio 5 deoxy D ribulose 1 phosphate -> H2O + 2 3 diketo 5 methylthio 1 phosphopentane  (cytosol)

8. 2 3 diketo 5 methylthio 1 phosphopentane degradation reaction
   O2 + H2O + 2 3 diketo 5 methylthio 1 phosphopentane -> 2 keto 4 methylthiobutyrate + 2 H + Phosphate + Formate  (cytosol)

9. 2 keto 4 methylthiobutyrate transamination, EC 2.6.1.5, 2.6.1.57
   2 keto 4 methylthiobutyrate + L Glutamate -> L Methionine + 2 Oxoglutarate  (cytosol)

10. 4 aminobutyrate transaminase, EC 2.6.1.19
   4 Aminobutanoate + 2 Oxoglutarate -> L Glutamate + Succinic semialdehyde  (cytosol)
   Genes: gabT [b2662] or puuE [b1302]

11. glutamate 5 kinase, EC 2.7.2.11
   ATP + L Glutamate -> ADP + L Glutamate 5 phosphate  (cytosol)
   Genes: proB [b0242]

12. glutamate 5 semialdehyde dehydrogenase, EC 1.2.1.41
   H + L Glutamate 5 phosphate + Nicotinamide adenine dinucleotide phosphate reduced -> NADP+ + Phosphate + L Glutamate 5 semialdehyde  (cytosol)
   Genes: proA [b0243]

13. L glutamate 5 semialdehyde dehydratase spontaneous
   L Glutamate 5 semialdehyde -> H + 1 Pyrroline 5 carboxylate + H2O  (cytosol)
   Genes: none (spontaneous)

14. pyrroline 5 carboxylate reductase, EC 1.5.1.2
   2 H + 1 Pyrroline 5 carboxylate + Nicotinamide adenine dinucleotide phosphate reduced -> NADP+ + L Proline  (cytosol)
   Genes: proC [b0386]

15. Proline dehydrogenase, EC 1.5.-.-, 1.5.99.8
   FAD + L Proline -> H + 1 Pyrroline 5 carboxylate + FADH2  (cytosol)
   Genes: putA [b1014]

16. 1 pyrroline 5 carboxylate dehydrogenase, EC 1.2.1.88, 1.5.1.12
   NAD+ + 1 Pyrroline 5 carboxylate + 2 H2O -> H + Nicotinamide adenine dinucleotide reduced + L Glutamate  (cytosol)
   Genes: putA [b1014]

17. N acetylglutamate synthase, EC 2.3.1.1
   Acetyl CoA + L Glutamate -> H + N Acetyl L glutamate + CoA  (cytosol)
   Genes: argA [b2818]

18. acetylglutamate kinase, EC 2.7.2.8
   ATP + N Acetyl L glutamate -> ADP + N Acetyl L glutamyl 5 phosphate  (cytosol)
   Genes: argB [b3959]

19. N acetyl g glutamyl phosphate reductase, EC 1.2.1.38
   NADP+ + Phosphate + N Acetyl L glutamate 5 semialdehyde <-> H + N Acetyl L glutamyl 5 phosphate + Nicotinamide adenine dinucleotide phosphate reduced  (cytosol)
   Genes: argC [b3958]

20. acetylornithine transaminase, EC 2.6.1.11
   N2 Acetyl L ornithine + 2 Oxoglutarate <-> N Acetyl L glutamate 5 semialdehyde + L Glutamate  (cytosol)
   Genes: argD [b3359] or astC [b1748]

21. N acetylornithine deacetylase
   N Acetyl L glutamate 5 semialdehyde + H2O -> Acetate + L Glutamate 5 semialdehyde  (cytosol)
   Genes: argE [b3957]

22. succinate semialdehyde dehydrogenase NAD, EC 1.2.1.16, 1.2.1.24
   NAD+ + H2O + Succinic semialdehyde -> 2 H + Nicotinamide adenine dinucleotide reduced + Succinate  (cytosol)

23. succinate semialdehyde dehydrogenase NADP, EC 1.2.1.16, 1.2.1.79
   NADP+ + H2O + Succinic semialdehyde -> 2 H + Nicotinamide adenine dinucleotide phosphate reduced + Succinate  (cytosol)
   Genes: gabD [b2661]

24. Putrescine Transaminase, EC 2.6.1.29, 2.6.1.82
   2 Oxoglutarate + Putrescine -> 4 Aminobutanal + L Glutamate  (cytosol)
   Genes: patA [b3073]

25. Aminobutyraldehyde dehydrogenase, EC 1.2.1.-, 1.2.1.19, 1.2.1.3
   NAD+ + 4 Aminobutanal + H2O -> 4 Aminobutanoate + 2 H + Nicotinamide adenine dinucleotide reduced  (cytosol)
   Genes: patD [b1444]

26. Succinylornithine transaminase, EC 2.6.1.81
   N2 Succinyl L ornithine + 2 Oxoglutarate -> N2 Succinyl L glutamate 5 semialdehyde + L Glutamate  (cytosol)
   Genes: astC [b1748]

27. Succinylglutamic semialdehyde dehydrogenase, EC 1.2.1.71
   NAD+ + N2 Succinyl L glutamate 5 semialdehyde + H2O -> 2 H + Nicotinamide adenine dinucleotide reduced + N2 Succinyl L glutamate  (cytosol)
   Genes: astD [b1746]

28. Succinylglutamate desuccinylase, EC 3.5.1.96
   N2 Succinyl L glutamate + H2O -> L Glutamate + Succinate  (cytosol)
   Genes: astE [b1744]

29. 2 3 diketo 5 methylthio 1 phosphopentane degradation reaction
   2 NAD+ + 3 H2O + 2 3 diketo 5 methylthio 1 phosphopentane -> 2 keto 4 methylthiobutyrate + 4 H + 2 Nicotinamide adenine dinucleotide reduced + Phosphate + Formate  (cytosol)

30. Spermidine acetyltransferase N8, EC 2.3.1.57, 2.6.1.29
   Acetyl CoA + Spermidine -> H + CoA + N8 Acetylspermidine  (cytosol)
   Genes: speG [b1584]

31. Spermidine acetyltransferase, EC 2.3.1.57
   Acetyl CoA + Spermidine -> H + N1 Acetylspermidine + CoA  (cytosol)
   Genes: speG [b1584]

32. Glutathionylspermidine synthetase, EC 6.3.1.8, 6.3.1.9
   ATP + Reduced glutathione + Spermidine -> ADP + H + Phosphate + Glutathionylspermidine  (cytosol)
   Genes: gss [b2988]

33. Glutathionylspermidine amidase, EC 3.5.1.-, 3.5.1.78
   H2O + Glutathionylspermidine -> Reduced glutathione + Spermidine  (cytosol)
   Genes: gss [b2988]

34. aminopeptidase pro gly
   L Prolinylglycine + H2O -> Glycine + L Proline  (cytosol)
   Genes: ((pepB [b2523] or pepA [b4260]) or pepD [b0237]) or pepN [b0932]

35. carbamoyl phosphate synthase glutamine hydrolysing, EC 6.3.5.5
   2 ATP + Bicarbonate + L Glutamine + H2O -> 2 ADP + 2 H + Carbamoyl phosphate + Phosphate + L Glutamate  (cytosol)
   Genes: carA [b0032] and carB [b0033]

36. ornithine carbamoyltransferase, EC 2.1.3.3
   Carbamoyl phosphate + Ornithine <-> H + Phosphate + L Citrulline  (cytosol)
   Genes: argI [b4254] or argF [b0273]

37. argininosuccinate synthase, EC 6.3.4.5
   ATP + L Citrulline + L Aspartate -> AMP + H + Diphosphate + N omega L Arginino succinate  (cytosol)
   Genes: argG [b3172]

38. argininosuccinate lyase, EC 4.3.2.1
   N omega L Arginino succinate <-> L Arginine + Fumarate  (cytosol)
   Genes: argH [b3960]

39. arginine decarboxylase, EC 4.1.1.19
   H + L Arginine -> CO2 + Agmatine  (cytosol)
   Genes: adiA [b4117]

40. agmatinase, EC 3.5.3.11
   Agmatine + H2O -> Urea + Putrescine  (cytosol)
   Genes: speB [b2937]

41. Arginine succinyltransferase, EC 2.3.1.109
   L Arginine + Succinyl CoA -> H + N2 Succinyl L arginine + CoA  (cytosol)
   Genes: astA [b1747]

42. Succinylarginine dihydrolase, EC 3.5.3.23
   2 H + N2 Succinyl L arginine + 2 H2O -> CO2 + N2 Succinyl L ornithine + 2 Ammonium  (cytosol)
   Genes: astB [b1745]

43. acetylornithine deacetylase, EC 3.5.1.14, 3.5.1.16
   N2 Acetyl L ornithine + H2O -> Ornithine + Acetate  (cytosol)
   Genes: argE [b3957]

44. Ornithine Decarboxylase, EC 4.1.1.17
   H + Ornithine -> CO2 + Putrescine  (cytosol)
   Genes: speC [b2965] or speF [b0693]

Subsystem: Arginine and Proline Metabolism